Anaplerotic Reactions in Wolbachia endosymbiont of Trichogramma pretiosum wTpre
Subsystem of EMBL GEMs Wolbachia endosymbiont of Trichogramma pretiosum wTpre, a genome-scale metabolic model of Wolbachia endosymbiont of Trichogramma pretiosum wTpre. It holds 4 reactions and 3 genes.
The model file names no subsystems; reactions are grouped by the subsystem or pathway that their identifiers have in BiGG, VMH, KEGG or MetaCyc, so a group may be only a fragment of its pathway.

1. Malic enzyme (NAD), EC 1.1.1.39
   L-Malate + NAD+ → CO2 + NADH + Pyruvate  (cytosol)
   Genes: WP_083495758.1

2. Malic enzyme (NADP), EC 1.1.1.40
   L-Malate + NADP+ → CO2 + NADPH + Pyruvate  (cytosol)
   Genes: WP_083495758.1

3. Inorganic diphosphatase, EC 3.6.1.1
   H2O + Diphosphate → H+ + 2 Phosphate  (cytosol)
   Genes: WP_068651845.1 or WP_068652278.1

4. Inorganic triphosphatase, EC 3.6.1.25
   H2O + Inorganic triphosphate → H+ + Phosphate + Diphosphate  (cytosol)
   Genes: WP_068652278.1

Genes: WP_083495758.1, WP_068651845.1, WP_068652278.1